A KEGG organism pathway
Organism: Acinetobacter sp. C32I
Genes are placed on KEGG's reference pathway by orthology. The organism may not use every step.
Only part of this genome's gene assignments is listed here.

[Reactions]
- D-Glyceraldehyde 3-phosphate <=> Glycerone phosphate (R01015, EC 5.3.1.1). Catalysed by triosephosphate isomerase (TIM): tpiA (NDN13_16240).
- D-Ribose 5-phosphate <=> D-Ribulose 5-phosphate (R01056, EC 5.3.1.6). Catalysed by ribose 5-phosphate isomerase A: rpiA (NDN13_05590).
- Phosphoenolpyruvate => Oxaloacetate. Orthophosphate + Oxaloacetate <=> H2O + Phosphoenolpyruvate + CO2 (R00345, EC 4.1.1.31). Catalysed by phosphoenolpyruvate carboxylase: ppc (NDN13_14210).

Name of this pathway: Carbon fixation in photosynthetic organisms - Acinetobacter sp. C32I
KEGG pathway accx00710
Class: Metabolism > Energy metabolism
